Pathway: Cysteine and methionine metabolism - Pseudomonas aeruginosa PA1R
KEGG pathway paer00270
Organism: Pseudomonas aeruginosa PA1R (Prokaryotes > Bacteria > other Gammaproteobacteria > Pseudomonas)
The steps and any description are KEGG's general ones. This genome's genes are matched to them by orthology.
Class: Metabolism > Amino acid metabolism

[Methionine salvage pathway (module M00034, complete in this genome)]
1. L-Methionine => S-Adenosyl-L-methionine. Orthophosphate + Diphosphate + S-Adenosyl-L-methionine <=> ATP + L-Methionine + H2O (R00177, EC 2.5.1.6). Catalysed by S-adenosylmethionine synthetase: PA1R_gp4057.
2. S-Adenosyl-L-methionine => S-Adenosylmethioninamine. S-Adenosyl-L-methionine + H+ <=> S-Adenosylmethioninamine + CO2 (R00178, EC 4.1.1.50). Catalysed by S-adenosylmethionine decarboxylase: PA1R_gp2689, PA1R_gp4154.
3. S-Adenosylmethioninamine => 5'-Methylthioadenosine. S-Adenosylmethioninamine + Putrescine <=> 5'-Methylthioadenosine + Spermidine (R01920, EC 2.5.1.16). Catalysed by spermidine synthase: PA1R_gp2690, PA1R_gp5267.
4. 5'-Methylthioadenosine => 5-Methylthio-D-ribose. Reaction R01401. No gene is listed for this step.
5. 5-Methylthio-D-ribose => S-Methyl-5-thio-D-ribose 1-phosphate. Reaction R04143. No gene is listed for this step.
Alternative to steps 4-5: 5'-Methylthioadenosine => S-Methyl-5-thio-D-ribose 1-phosphate. 5'-Methylthioadenosine + Orthophosphate <=> Adenine + S-Methyl-5-thio-D-ribose 1-phosphate (R01402, EC 2.4.2.28). Catalysed by purine-nucleoside/S-methyl-5'-thioadenosine phosphorylase / adenosine deaminase: PA1R_gp2446, PA1R_gp5051.
6. S-Methyl-5-thio-D-ribose 1-phosphate <=> S-Methyl-5-thio-D-ribulose 1-phosphate (R04420, EC 5.3.1.23). Catalysed by methylthioribose-1-phosphate isomerase: PA1R_gp1000.
7. S-Methyl-5-thio-D-ribulose 1-phosphate => 2,3-Diketo-5-methylthiopentyl-1-phosphate. S-Methyl-5-thio-D-ribulose 1-phosphate <=> 2,3-Diketo-5-methylthiopentyl-1-phosphate + H2O (R07392, EC 4.2.1.109). Catalysed by methylthioribulose-1-phosphate dehydratase: PA1R_gp5263.
8. 2,3-Diketo-5-methylthiopentyl-1-phosphate => 2-Hydroxy-3-keto-5-methylthiopentenyl-1-phosphate. Reaction R07393. No gene is listed for this step.
9. 2-Hydroxy-3-keto-5-methylthiopentenyl-1-phosphate => 1,2-Dihydroxy-5-(methylthio)pent-1-en-3-one. Reaction R07394. No gene is listed for this step.
Alternative to steps 8-9: 2,3-Diketo-5-methylthiopentyl-1-phosphate => 1,2-Dihydroxy-5-(methylthio)pent-1-en-3-one. 2,3-Diketo-5-methylthiopentyl-1-phosphate + H2O <=> 1,2-Dihydroxy-5-(methylthio)pent-1-en-3-one + Orthophosphate (R07395, EC 3.1.3.77). Catalysed by enolase-phosphatase E1: PA1R_gp5265.
10. 1,2-Dihydroxy-5-(methylthio)pent-1-en-3-one => 4-Methylthio-2-oxobutanoic acid. 1,2-Dihydroxy-5-(methylthio)pent-1-en-3-one + Oxygen <=> 4-Methylthio-2-oxobutanoic acid + Formate (R07364, EC 1.13.11.54). Catalysed by 1,2-dihydroxy-3-keto-5-methylthiopentene dioxygenase: PA1R_gp5264.
11. 4-Methylthio-2-oxobutanoic acid => L-Methionine. 4-Methylthio-2-oxobutanoic acid + L-Glutamate <=> L-Methionine + 2-Oxoglutarate (R07396, EC 2.6.1.57). Catalysed by aromatic-amino-acid transaminase: PA1R_gp0982.

[Methionine degradation (module M00035, complete in this genome)]
1. L-Methionine => S-Adenosyl-L-methionine. Reaction R00177 (PA1R_gp4057), as in step 1 of module M00034.
2. S-Adenosyl-L-methionine => S-Adenosyl-L-homocysteine. S-Adenosyl-L-methionine + DNA cytosine <=> S-Adenosyl-L-homocysteine + 5-Methylcytosine in DNA (R04858, EC 2.1.1.37). Catalysed by DNA (cytosine-5)-methyltransferase 1: PA1R_gp0543, PA1R_gp1513.
3. S-Adenosyl-L-homocysteine => L-Homocysteine. S-Adenosyl-L-homocysteine + H2O <=> Adenosine + L-Homocysteine (R00192, EC 3.13.2.1). Catalysed by adenosylhomocysteinase: PA1R_gp3943.
4. L-Serine + L-Homocysteine => L-Cystathionine. L-Serine + L-Homocysteine <=> L-Cystathionine + H2O (R01290, EC 4.2.1.22). Catalysed by cystathionine beta-synthase: PA1R_gp3910.

[Cysteine biosynthesis, serine => cysteine (module M00021, complete in this genome)]
1. L-Serine <=> O-Acetyl-L-serine. L-Serine + Acetyl-CoA <=> O-Acetyl-L-serine + CoA (R00586, EC 2.3.1.30). Catalysed by serine O-acetyltransferase: PA1R_gp1680.
2. O-Acetyl-L-serine + Hydrogen sulfide => L-Cysteine. O-Acetyl-L-serine + Hydrogen sulfide <=> L-Cysteine + Acetate (R00897, EC 2.5.1.47). Catalysed by cysteine synthase: PA1R_gp0517.

[Methionine biosynthesis, aspartate => homoserine => methionine (module M00017, partly present)]
1. L-Aspartate => 4-Phospho-L-aspartate. ATP + L-Aspartate <=> ADP + 4-Phospho-L-aspartate (R00480, EC 2.7.2.4). Catalysed by aspartate kinase: PA1R_gp4427.
2. 4-Phospho-L-aspartate => L-Aspartate 4-semialdehyde. L-Aspartate 4-semialdehyde + Orthophosphate + NADP+ <=> 4-Phospho-L-aspartate + NADPH + H+ (R02291, EC 1.2.1.11). Catalysed by aspartate-semialdehyde dehydrogenase: PA1R_gp0956.
3. L-Aspartate 4-semialdehyde <=> L-Homoserine. L-Homoserine + NAD+ <=> L-Aspartate 4-semialdehyde + NADH + H+ (R01773, EC 1.1.1.3). Catalysed by homoserine dehydrogenase: PA1R_gp1593. Alternatively: L-Homoserine + NADP+ <=> L-Aspartate 4-semialdehyde + NADPH + H+ (R01775, EC 1.1.1.3). Catalysed by homoserine dehydrogenase: PA1R_gp1593.
4. L-Homoserine <=> O-Succinyl-L-homoserine. Succinyl-CoA + L-Homoserine <=> CoA + O-Succinyl-L-homoserine (R01777, EC 2.3.1.46). Catalysed by homoserine O-acetyltransferase/O-succinyltransferase: PA1R_gp3901.
5. O-Succinyl-L-homoserine => L-Cystathionine. Reaction R03260. No gene is listed for this step.
6. From the product of step 3: L-Homoserine => O-Phospho-L-homoserine. Reaction R01771. No gene is listed for this step.
7. O-Phospho-L-homoserine => L-Cystathionine. Reaction R13363. No gene is listed for this step.
8. L-Cystathionine => L-Homocysteine. Reaction R01286. No gene is listed for this step.
9. L-Homocysteine => L-Methionine. 5-Methyltetrahydrofolate + L-Homocysteine <=> Tetrahydrofolate + L-Methionine (R00946, EC 2.1.1.13). Catalysed by 5-methyltetrahydrofolate--homocysteine methyltransferase: PA1R_gp5469. Alternatively: 5-Methyltetrahydropteroyltri-L-glutamate + L-Homocysteine <=> Tetrahydropteroyltri-L-glutamate + L-Methionine (R04405, EC 2.1.1.14). Catalysed by 5-methyltetrahydropteroyltriglutamate--homocysteine methyltransferase: PA1R_gp5557.

[Further reactions]
L-Cystathionine <=> L-Cysteine. L-Cystathionine + H2O <=> L-Cysteine + Ammonia + 2-Oxobutanoate (R01001, EC 4.4.1.1). Catalysed by cystathionine gamma-lyase: PA1R_gp3911.
Methanethiol => L-Methionine. O-Acetyl-L-homoserine + Methanethiol <=> L-Methionine + Acetate (R00651, EC 2.5.1.49). Catalysed by O-acetylhomoserine (thiol)-lyase: PA1R_gp2951.
5'-Methylthioadenosine => 5'-S-Methyl-5'-thioinosine. 5'-Methylthioadenosine + H2O <=> 5'-S-Methyl-5'-thioinosine + Ammonia (R09660, EC 3.5.4.31). Catalysed by 5-methylthioadenosine/S-adenosylhomocysteine deaminase: PA1R_gp1001.
5'-S-Methyl-5'-thioinosine => S-Methyl-5-thio-D-ribose 1-phosphate. 5'-S-Methyl-5'-thioinosine + Orthophosphate <=> Hypoxanthine + S-Methyl-5-thio-D-ribose 1-phosphate (R09668, EC 2.4.2.44). Catalysed by 5'-methylthioinosine phosphorylase: PA1R_gp0837.
S-Adenosyl-L-methionine => N-Acyl-L-homoserine lactone + 5'-Methylthioadenosine. Acyl-[acyl-carrier protein] + S-Adenosyl-L-methionine <=> Acyl-carrier protein + 5'-Methylthioadenosine + N-Acyl-L-homoserine lactone (R08940, EC 2.3.1.184). Catalysed by acyl homoserine lactone synthase: PA1R_gp1317.
1,2-Dihydroxy-5-(methylthio)pent-1-en-3-one => 3-(Methylthio)propanoate. 1,2-Dihydroxy-5-(methylthio)pent-1-en-3-one + Oxygen <=> 3-(Methylthio)propanoate + Formate + CO (R07363, EC 1.13.11.53). Catalysed by 1,2-dihydroxy-3-keto-5-methylthiopentene dioxygenase: PA1R_gp5264.
S-Inosyl-L-homocysteine => S-Adenosyl-L-homocysteine. S-Adenosyl-L-homocysteine + H2O <=> S-Inosyl-L-homocysteine + Ammonia (R00193, EC 3.5.4.28). Catalysed by 5-methylthioadenosine/S-adenosylhomocysteine deaminase: PA1R_gp1001.
L-Homoserine => O-Acetyl-L-homoserine. Acetyl-CoA + L-Homoserine <=> CoA + O-Acetyl-L-homoserine (R01776, EC 2.3.1.31). Catalysed by homoserine O-acetyltransferase/O-succinyltransferase: PA1R_gp3901.
O-Acetyl-L-homoserine => L-Homocysteine. O-Acetyl-L-homoserine + Hydrogen sulfide <=> L-Homocysteine + Acetate (R01287, EC 2.5.1.49). Catalysed by O-acetylhomoserine (thiol)-lyase: PA1R_gp2951.
O-Acetyl-L-homoserine => L-Homocysteine. O-Acetyl-L-homoserine + Thiosulfate + Thioredoxin + H+ <=> L-Homocysteine + Sulfite + Thioredoxin disulfide + Acetate (R02026). Catalysed by O-acetylhomoserine (thiol)-lyase: PA1R_gp2951.
2-Oxobutanoate <=> (S)-2-Aminobutanoate. (S)-2-Aminobutanoate + 2-Oxoglutarate <=> 2-Oxobutanoate + L-Glutamate (R10991, EC 2.6.1.42). Catalysed by branched-chain amino acid aminotransferase: PA1R_gp2938.
(S)-2-Aminobutanoate => gamma-L-Glutamyl-L-2-aminobutyrate. ATP + L-Glutamate + (S)-2-Aminobutanoate <=> ADP + Orthophosphate + gamma-L-Glutamyl-L-2-aminobutyrate (R10993, EC 6.3.2.2). Catalysed by glutamate---cysteine ligase: PA1R_gp3136.
O-Succinyl-L-homoserine => L-Homocysteine. O-Succinyl-L-homoserine + Hydrogen sulfide <=> L-Homocysteine + Succinate (R01288, EC 2.5.1.-). Catalysed by O-succinylhomoserine sulfhydrylase: PA1R_gp0946.
L-Cysteine <=> Pyruvate. L-Cysteine + H2O <=> Hydrogen sulfide + Pyruvate + Ammonia (R00782, EC 4.4.1.1, 4.4.1.28). Catalysed by cystathionine gamma-lyase: PA1R_gp3911; L-cysteine desulfidase: PA1R_gp4662.
3-Sulfino-L-alanine => 3-Sulfinylpyruvate. 3-Sulfino-L-alanine + 2-Oxoglutarate <=> 3-Sulfinylpyruvate + L-Glutamate (R02619, EC 2.6.1.1). Catalysed by aspartate aminotransferase: PA1R_gp4392.
Mercaptopyruvate => Pyruvate. Mercaptopyruvate + Thioredoxin <=> Hydrogen sulfide + Pyruvate + Thioredoxin disulfide (R03105, EC 2.8.1.2). Catalysed by thiosulfate/3-mercaptopyruvate sulfurtransferase: PA1R_gp2879, PA1R_gp4899.
L-Cysteine <=> Mercaptopyruvate. L-Cysteine + 2-Oxoglutarate <=> Mercaptopyruvate + Glutamate (R00896, EC 2.6.1.1). Catalysed by aspartate aminotransferase: PA1R_gp4392.
L-Cysteate <=> 3-Sulfopyruvate. L-Cysteate + 2-Oxoglutarate <=> 3-Sulfopyruvate + L-Glutamate (R02433, EC 2.6.1.1). Catalysed by aspartate aminotransferase: PA1R_gp4392.
L-Cystine => Thiocysteine. L-Cystine + H2O <=> Pyruvate + Ammonia + Thiocysteine (R02408, EC 4.4.1.1). Catalysed by cystathionine gamma-lyase: PA1R_gp3911.
L-Serine => Dehydroalanine. L-Serine <=> Dehydroalanine + H2O (R00590, EC 4.3.1.17). Catalysed by L-serine dehydratase: PA1R_gp0245, PA1R_gp3314.
O-Phospho-L-serine <=> 3-Phosphonooxypyruvate. O-Phospho-L-serine + 2-Oxoglutarate <=> 3-Phosphonooxypyruvate + L-Glutamate (R04173, EC 2.6.1.52). Catalysed by phosphoserine aminotransferase: PA1R_gp0998.
3-Phosphonooxypyruvate <=> 3-Phospho-D-glycerate. 3-Phospho-D-glycerate + NAD+ <=> 3-Phosphonooxypyruvate + NADH + H+ (R01513, EC 1.1.1.95). Catalysed by D-3-phosphoglycerate dehydrogenase / 2-oxoglutarate reductase: PA1R_gp3825.
O-Phospho-L-serine => L-Cysteine. O-Phospho-L-serine + Hydrogen sulfide <=> L-Cysteine + Orthophosphate (R07274, EC 2.5.1.47). Catalysed by cysteine synthase: PA1R_gp0517.
L-Methionine S-oxide => L-Methionine. L-Methionine + Thioredoxin disulfide + H2O <=> L-Methionine S-oxide + Thioredoxin (R02025, EC 1.8.4.14). Catalysed by L-methionine (R)-S-oxide reductase: PA1R_gp0653.

[Other genes on the map]
PA1R_gp4458: Cysteine synthase

[Modules complete in this genome]
Cysteine biosynthesis, serine => cysteine (M00021)
Methionine degradation (M00035)
Methionine salvage pathway (M00034)
Cysteine biosynthesis, homocysteine + serine => cysteine (M00338)
